AGORA2 Escherichia coli KTE78: Pentose and glucuronate interconversions
Organism: Escherichia coli KTE78
30 reactions and 47 genes.

1. 2-dehydro-3-deoxy-D-pentonate aldolase
   2-Dehydro-3-deoxy-L-pentonate ⇌ glycolaldehyde + Pyruvate  (cytosol)
   Genes: WP_001551913.1

2. 2-Dehydro-3-deoxy-D-fuconate glycolaldehyde
   2-Dehydro-3-deoxy-D-fuconate ⇌ (R)-lactaldehyde + Pyruvate  (cytosol)
   Genes: WP_001551913.1

3. lacaldehyde reductase (R-propane-1,2-diol forming), EC 1.1.1.77
   H+ + (R)-lactaldehyde + NADH ⇌ (R)-propane-1,2-diol + NAD+  (cytosol)
   Genes: WP_000013588.1 or A1US_RS06525
   MetaNetX MNXR30684

4. Lacaldehyde reductase (R-propane-1,2-diol forming), NADPH, EC 1.1.1.21
   H+ + (R)-lactaldehyde + NADPH ⇌ (R)-propane-1,2-diol + NADP+  (cytosol)
   Genes: A1US_RS10270
   MetaNetX MNXR15079

5. arabinose-5-phosphate isomerase, EC 5.3.1.13
   D-ribulose 5-phosphate(2-) ⇌ D-Arabinose 5-phosphate  (cytosol)
   Genes: (A1US_RS05450 or A1US_RS04200) or A1US_RS06310
   MetaNetX MNXR300

6. ATP:D-arabinose 5-phosphotransferase
   D-Arabinose + ATP ⇌ ADP + D-Arabinose 5-phosphate + H+  (cytosol)
   Genes: A1US_RS01565
   MetaNetX MNXR8073

7. altronate hydrolase, EC 4.2.1.7
   D-Altronate → 2-Dehydro-3-deoxy-D-gluconate + H2O  (cytosol)
   Genes: WP_001199382.1 or A1US_RS04710
   MetaNetX MNXR686

8. 2-dehydro-3-deoxygluconokinase, EC 2.7.1.178, 2.7.1.45
   2-Dehydro-3-deoxy-D-gluconate + ATP → 2-Dehydro-3-deoxy-D-gluconate 6-phosphate + ADP + H+  (cytosol)
   Genes: A1US_RS02625

9. 2-deoxy-D-gluconate 3-dehydrogenase
   2-Dehydro-3-deoxy-D-gluconate + NAD+ ⇌ 2,5-Diketo-3-deoxy-D-gluconate + H+ + NADH  (cytosol)
   Genes: A1US_RS06315 or WP_000603526.1

10. L-arabinose isomerase, EC 5.3.1.4
   L-arabinose ⇌ L-Ribulose  (cytosol)
   Genes: (A1US_RS19725 or WP_001589674.1) or (WP_001170694.1 or A1US_RS12235 or A1US_RS10025)
   MetaNetX MNXR5440

11. 2-deoxy-D-gluconate 3-dehydrogenase
   2-Deoxy-D-gluconate + NAD+ ⇌ 3-Dehydro-2-deoxy-D-gluconate + H+ + NADH  (cytosol)
   Genes: WP_000603526.1 or A1US_RS06315

12. D ribose aldose ketose isomerase
   D-ribose ⇌ D-ribulose  (cytosol)
   Genes: A1US_RS13735
   MetaNetX MNXR71594

13. L-Galactono-1,4-lactone:oxygen 3-oxidoreductase
   L-Galactono-1,4-lactone + O2 ⇌ L-ascorbate + Hydrogen peroxide + H+  (cytosol)
   Genes: WP_000853963.1

14. D-Galactono-1,4-lactone hydroxyacylhydrolase
   gamma-D-Galactonolactone + H2O ⇌ D-Galactonate + H+  (cytosol)
   Genes: WP_000635534.1

15. ATP:D-galacturonate 1-phosphotransferase
   ATP + D-Galacturonate ⇌ ADP + D-Galacturonate 1-phosphate  (cytosol)
   Genes: WP_001295424.1

16. glucuronate isomerase (D-glucuronate), EC 5.3.1.12
   D-glucuronate ⇌ D-Fructuronate  (cytosol)
   Genes: WP_000187442.1 or A1US_RS04705
   MetaNetX MNXR2849

17. Mannonate oxidoreductase, EC 1.1.1.57
   D-Mannonate + NAD+ ⇌ D-Fructuronate + H+ + NADH  (cytosol)
   Genes: (A1US_RS12410 or A1US_RS20765) or WP_000208194.1
   MetaNetX MNXR3421

18. glucuronate isomerase (D-galacturonate), EC 5.3.1.12
   D-Galacturonate ⇌ D-Tagaturonate  (cytosol)
   Genes: WP_000187442.1 or A1US_RS04705
   MetaNetX MNXR84894

19. tagaturonate reductase, EC 1.1.1.58
   D-Altronate + NAD+ ⇌ H+ + NADH + D-Tagaturonate  (cytosol)
   Genes: A1US_RS12545 or WP_000854611.1
   MetaNetX MNXR4977

20. 3-keto-L-gulonate 6-phosphate decarboxylase, EC 4.1.1.85
   3-keto-L-gulonate-6-phosphate + H+ → CO2 + L-Xylulose 5-phosphate  (cytosol)
   Genes: A1US_RS21180
   MetaNetX MNXR3177

21. L-ribulose-5-phosphate 3-epimerase, EC 5.1.3.22, 5.-.-.-
   L-Ribulose 5-phosphate ⇌ L-Xylulose 5-phosphate  (cytosol)
   Genes: 1182685.3.196_37.peg or 1182685.3.3938_38.peg
   MetaNetX MNXR5347

22. D-mannonate hydrolyase, EC 4.2.1.8
   D-Mannonate → 2-Dehydro-3-deoxy-D-gluconate + H2O  (cytosol)
   Genes: WP_000438582.1 or A1US_RS20770
   MetaNetX MNXR3617

23. ATP:D-ribulose-5-phosphate 1-phosphotransferase, EC 2.7.1.19
   ATP + D-ribulose 5-phosphate(2-) ⇌ ADP + H+ + D-Ribulose 1,5-bisphosphate  (cytosol)
   Genes: WP_001274675.1 or A1US_RS20100
   MetaNetX MNXR8268

24. L-ribulose-phosphate 4-epimerase, EC 5.1.3.4
   L-Ribulose 5-phosphate ⇌ D-xylulose 5-phosphate(2-)  (cytosol)
   Genes: A1US_RS19730 or WP_001586655.1
   MetaNetX MNXR4588

25. Rhamnulokinase, EC 2.7.1.5
   ATP + L-xylulose ⇌ ADP + H+ + L-Xylulose 1-phosphate  (cytosol)
   Genes: WP_001590968.1 or A1US_RS00555
   MetaNetX MNXR73818

26. UDP-glucose 4,6-hydro-lyase (UDP-4-dehydro-6-deoxy-D-glucose-forming)
   UDPglucose ⇌ H2O + UDP-4-dehydro-6-deoxy-D-glucose  (cytosol)
   Genes: WP_000438582.1 or A1US_RS20770

27. UDPglucoseNAD+ oxidoreductase, EC 1.1.1.22
   H2O + 2 NAD+ + UDPglucose ⇌ 3 H+ + 2 NADH + UDP-D-glucuronate  (cytosol)
   Genes: WP_001590291.1 or A1US_RS10140
   MetaNetX MNXR70030

28. xylose isomerase, EC 5.3.1.5
   aldehydo-D-xylose ⇌ D-xylulose  (cytosol)
   Genes: (WP_001149573.1 or A1US_RS02425) or (A1US_RS22015 or WP_000789981.1)
   MetaNetX MNXR93714

29. 3-Dehydro-L-gulonate:NAD+ 2-oxidoreductase, EC 1.1.1.130
   3-dehydro-L-gulonate + NADP+ ⇌ (4R,5S)-4,5,6-trihydroxy-2,3-dioxohexanoate + H+ + NADPH  (cytosol)
   Genes: A1US_RS02375 or A1US_RS02375
   MetaNetX MNXR5409

30. 2,3 dioxo-L-gulonate reductase, EC 1.1.1.-
   (4R,5S)-4,5,6-trihydroxy-2,3-dioxohexanoate + H+ + NADH → 3-dehydro-L-gulonate + NAD+  (cytosol)
   Genes: A1US_RS02375 or A1US_RS02375
   MetaNetX MNXR1722

Genes: WP_001551913.1, A1US_RS02375, A1US_RS05450, A1US_RS04200, A1US_RS06310, WP_001199382.1, A1US_RS04710, A1US_RS01565, A1US_RS19725, WP_001589674.1, WP_001170694.1, A1US_RS12235, A1US_RS10025, A1US_RS02625, A1US_RS06315, WP_000603526.1, A1US_RS13735, WP_000853963.1, WP_000635534.1, WP_001295424.1, WP_000187442.1, A1US_RS04705, A1US_RS21180, WP_000013588.1, A1US_RS06525, A1US_RS10270, A1US_RS12410, A1US_RS20765, WP_000208194.1, WP_000438582.1, A1US_RS20770, WP_001274675.1, A1US_RS20100, 1182685.3.196_37.peg, 1182685.3.3938_38.peg, A1US_RS19730, WP_001586655.1, WP_001590968.1, A1US_RS00555, A1US_RS12545, WP_000854611.1, WP_001590291.1, A1US_RS10140, WP_001149573.1, A1US_RS02425, A1US_RS22015, WP_000789981.1